One subsystem of AGORA2 Escherichia coli P0302308 13, a genome-scale metabolic model of Escherichia coli P0302308 13, version 2.01: 4 reactions and 3 genes.

- Dimethylallyl diphosphate + Isopentenyl diphosphate => Geranyl diphosphate + Diphosphate in the cytosol. Dimethylallyltranstransferase (EC 2.5.1.1), encoded by ECP030230813_RS19495 and unknown gene and ECP030230813_RS04620 and unknown gene. Rhea 22411; KEGG R01658; MetaNetX MNXR97512.
- Geranyl diphosphate + Isopentenyl diphosphate => Farnesyl diphosphate + Diphosphate in the cytosol. Geranyltranstransferase (EC 2.5.1.10), encoded by ECP030230813_RS19495 and unknown gene and ECP030230813_RS04620 and unknown gene. Rhea 19364; KEGG R02003; MetaNetX MNXR99634.
- Farnesyl diphosphate + Isopentenyl diphosphate => 2-trans,6-trans,10-trans-geranylgeranyl diphosphate(3-) + Diphosphate in the cytosol. Farnesyltranstransferase (EC 2.5.1.29), encoded by ECP030230813_RS19495. MetaNetX MNXR55435.
- Farnesyl diphosphate + Isopentenyl diphosphate => Diphosphate + trans,trans,cis-Geranylgeranyl diphosphate in the cytosol. Farnesyltranstransferase (Trans, Trans, Cis-Geranylgeranyl Diphosphate-Generating) (EC 2.5.1.-), encoded by ECP030230813_RS03260. MetaNetX MNXR99666.

Subsystem: Cholesterol metabolism